One subsystem of The Consensus Genome-Scale Metabolic Model of Yeast (cltorrealba/DC_dFBA_Zenteno), a genome-scale metabolic model of Saccharomyces cerevisiae S288C: 40 reactions.

1. phosphatidate (1-16:0, 2-16:1) transport, ER membrane-vacuolar membrane
   phosphatidate (1-16:0, 2-16:1) [endoplasmic reticulum membrane] <-> phosphatidate (1-16:0, 2-16:1) [vacuolar membrane]

2. phosphatidate (1-16:1, 2-16:1) transport, ER membrane-vacuolar membrane
   phosphatidate (1-16:1, 2-16:1) [endoplasmic reticulum membrane] <-> phosphatidate (1-16:1, 2-16:1) [vacuolar membrane]

3. phosphatidate (1-18:0, 2-16:1) transport, ER membrane-vacuolar membrane
   phosphatidate (1-18:0, 2-16:1) [endoplasmic reticulum membrane] <-> phosphatidate (1-18:0, 2-16:1) [vacuolar membrane]

4. phosphatidate (1-18:1, 2-16:1) transport, ER membrane-vacuolar membrane
   phosphatidate (1-18:1, 2-16:1) [endoplasmic reticulum membrane] <-> phosphatidate (1-18:1, 2-16:1) [vacuolar membrane]

5. phosphatidate (1-16:0, 2-18:1) transport, ER membrane-vacuolar membrane
   phosphatidate (1-16:0, 2-18:1) [endoplasmic reticulum membrane] <-> phosphatidate (1-16:0, 2-18:1) [vacuolar membrane]

6. phosphatidate (1-16:1, 2-18:1) transport, ER membrane-vacuolar membrane
   phosphatidate (1-16:1, 2-18:1) [endoplasmic reticulum membrane] <-> phosphatidate (1-16:1, 2-18:1) [vacuolar membrane]

7. phosphatidate (1-18:0, 2-18:1) transport, ER membrane-vacuolar membrane
   phosphatidate (1-18:0, 2-18:1) [endoplasmic reticulum membrane] <-> phosphatidate (1-18:0, 2-18:1) [vacuolar membrane]

8. phosphatidate (1-18:1, 2-18:1) transport, ER membrane-vacuolar membrane
   phosphatidate (1-18:1, 2-18:1) [endoplasmic reticulum membrane] <-> phosphatidate (1-18:1, 2-18:1) [vacuolar membrane]

9. 1-phosphatidyl-1D-myo-inositol (1-16:0, 2-16:1) transport, ER membrane-vacuolar membrane
   1-phosphatidyl-1D-myo-inositol (1-16:0, 2-16:1) [endoplasmic reticulum membrane] <-> 1-phosphatidyl-1D-myo-inositol (1-16:0, 2-16:1) [vacuolar membrane]

10. 1-phosphatidyl-1D-myo-inositol (1-16:1, 2-16:1) transport, ER membrane-vacuolar membrane
   1-phosphatidyl-1D-myo-inositol (1-16:1, 2-16:1) [endoplasmic reticulum membrane] <-> 1-phosphatidyl-1D-myo-inositol (1-16:1, 2-16:1) [vacuolar membrane]

11. 1-phosphatidyl-1D-myo-inositol (1-18:0, 2-16:1) transport, ER membrane-vacuolar membrane
   1-phosphatidyl-1D-myo-inositol (1-18:0, 2-16:1) [endoplasmic reticulum membrane] <-> 1-phosphatidyl-1D-myo-inositol (1-18:0, 2-16:1) [vacuolar membrane]

12. 1-phosphatidyl-1D-myo-inositol (1-18:1, 2-16:1) transport, ER membrane-vacuolar membrane
   1-phosphatidyl-1D-myo-inositol (1-18:1, 2-16:1) [endoplasmic reticulum membrane] <-> 1-phosphatidyl-1D-myo-inositol (1-18:1, 2-16:1) [vacuolar membrane]

13. 1-phosphatidyl-1D-myo-inositol (1-16:0, 2-18:1) transport, ER membrane-vacuolar membrane
   1-phosphatidyl-1D-myo-inositol (1-16:0, 2-18:1) [endoplasmic reticulum membrane] <-> 1-phosphatidyl-1D-myo-inositol (1-16:0, 2-18:1) [vacuolar membrane]

14. 1-phosphatidyl-1D-myo-inositol (1-16:1, 2-18:1) transport, ER membrane-vacuolar membrane
   1-phosphatidyl-1D-myo-inositol (1-16:1, 2-18:1) [endoplasmic reticulum membrane] <-> 1-phosphatidyl-1D-myo-inositol (1-16:1, 2-18:1) [vacuolar membrane]

15. 1-phosphatidyl-1D-myo-inositol (1-18:0, 2-18:1) transport, ER membrane-vacuolar membrane
   1-phosphatidyl-1D-myo-inositol (1-18:0, 2-18:1) [endoplasmic reticulum membrane] <-> 1-phosphatidyl-1D-myo-inositol (1-18:0, 2-18:1) [vacuolar membrane]

16. 1-phosphatidyl-1D-myo-inositol (1-18:1, 2-18:1) transport, ER membrane-vacuolar membrane
   1-phosphatidyl-1D-myo-inositol (1-18:1, 2-18:1) [endoplasmic reticulum membrane] <-> 1-phosphatidyl-1D-myo-inositol (1-18:1, 2-18:1) [vacuolar membrane]

17. phosphatidyl-L-serine (1-16:0, 2-16:1) transport, ER membrane-vacuolar membrane
   phosphatidyl-L-serine (1-16:0, 2-16:1) [endoplasmic reticulum membrane] <-> phosphatidyl-L-serine (1-16:0, 2-16:1) [vacuolar membrane]

18. phosphatidyl-L-serine (1-16:1, 2-16:1) transport, ER membrane-vacuolar membrane
   phosphatidyl-L-serine (1-16:1, 2-16:1) [endoplasmic reticulum membrane] <-> phosphatidyl-L-serine (1-16:1, 2-16:1) [vacuolar membrane]

19. phosphatidyl-L-serine (1-18:0, 2-16:1) transport, ER membrane-vacuolar membrane
   phosphatidyl-L-serine (1-18:0, 2-16:1) [endoplasmic reticulum membrane] <-> phosphatidyl-L-serine (1-18:0, 2-16:1) [vacuolar membrane]

20. phosphatidyl-L-serine (1-18:1, 2-16:1) transport, ER membrane-vacuolar membrane
   phosphatidyl-L-serine (1-18:1, 2-16:1) [endoplasmic reticulum membrane] <-> phosphatidyl-L-serine (1-18:1, 2-16:1) [vacuolar membrane]

21. phosphatidyl-L-serine (1-16:0, 2-18:1) transport, ER membrane-vacuolar membrane
   phosphatidyl-L-serine (1-16:0, 2-18:1) [endoplasmic reticulum membrane] <-> phosphatidyl-L-serine (1-16:0, 2-18:1) [vacuolar membrane]

22. phosphatidyl-L-serine (1-16:1, 2-18:1) transport, ER membrane-vacuolar membrane
   phosphatidyl-L-serine (1-16:1, 2-18:1) [endoplasmic reticulum membrane] <-> phosphatidyl-L-serine (1-16:1, 2-18:1) [vacuolar membrane]

23. phosphatidyl-L-serine (1-18:0, 2-18:1) transport, ER membrane-vacuolar membrane
   phosphatidyl-L-serine (1-18:0, 2-18:1) [endoplasmic reticulum membrane] <-> phosphatidyl-L-serine (1-18:0, 2-18:1) [vacuolar membrane]

24. phosphatidyl-L-serine (1-18:1, 2-18:1) transport, ER membrane-vacuolar membrane
   phosphatidyl-L-serine (1-18:1, 2-18:1) [endoplasmic reticulum membrane] <-> phosphatidyl-L-serine (1-18:1, 2-18:1) [vacuolar membrane]

25. phosphatidylethanolamine (1-16:0, 2-16:1) transport, vacuolar membrane-ER membrane
   phosphatidylethanolamine (1-16:0, 2-16:1) [vacuolar membrane] <-> phosphatidylethanolamine (1-16:0, 2-16:1) [endoplasmic reticulum membrane]

26. phosphatidylethanolamine (1-16:1, 2-16:1) transport, vacuolar membrane-ER membrane
   phosphatidylethanolamine (1-16:1, 2-16:1) [vacuolar membrane] <-> phosphatidylethanolamine (1-16:1, 2-16:1) [endoplasmic reticulum membrane]

27. phosphatidylethanolamine (1-18:0, 2-16:1) transport, vacuolar membrane-ER membrane
   phosphatidylethanolamine (1-18:0, 2-16:1) [vacuolar membrane] <-> phosphatidylethanolamine (1-18:0, 2-16:1) [endoplasmic reticulum membrane]

28. phosphatidylethanolamine (1-18:1, 2-16:1) transport, vacuolar membrane-ER membrane
   phosphatidylethanolamine (1-18:1, 2-16:1) [vacuolar membrane] <-> phosphatidylethanolamine (1-18:1, 2-16:1) [endoplasmic reticulum membrane]

29. phosphatidylethanolamine (1-16:0, 2-18:1) transport, vacuolar membrane-ER membrane
   phosphatidylethanolamine (1-16:0, 2-18:1) [vacuolar membrane] <-> phosphatidylethanolamine (1-16:0, 2-18:1) [endoplasmic reticulum membrane]

30. phosphatidylethanolamine (1-16:1, 2-18:1) transport, vacuolar membrane-ER membrane
   phosphatidylethanolamine (1-16:1, 2-18:1) [vacuolar membrane] <-> phosphatidylethanolamine (1-16:1, 2-18:1) [endoplasmic reticulum membrane]

31. phosphatidylethanolamine (1-18:0, 2-18:1) transport, vacuolar membrane-ER membrane
   phosphatidylethanolamine (1-18:0, 2-18:1) [vacuolar membrane] <-> phosphatidylethanolamine (1-18:0, 2-18:1) [endoplasmic reticulum membrane]

32. phosphatidylethanolamine (1-18:1, 2-18:1) transport, vacuolar membrane-ER membrane
   phosphatidylethanolamine (1-18:1, 2-18:1) [vacuolar membrane] <-> phosphatidylethanolamine (1-18:1, 2-18:1) [endoplasmic reticulum membrane]

33. 1-phosphatidyl-1D-myo-inositol 3-phosphate (1-16:0, 2-16:1) transport, vacuolar membrane-ER membrane
   1-phosphatidyl-1D-myo-inositol 3-phosphate (1-16:0, 2-16:1) [vacuolar membrane] <-> 1-phosphatidyl-1D-myo-inositol 3-phosphate (1-16:0, 2-16:1) [endoplasmic reticulum membrane]

34. 1-phosphatidyl-1D-myo-inositol 3-phosphate (1-16:1, 2-16:1) transport, vacuolar membrane-ER membrane
   1-phosphatidyl-1D-myo-inositol 3-phosphate (1-16:1, 2-16:1) [vacuolar membrane] <-> 1-phosphatidyl-1D-myo-inositol 3-phosphate (1-16:1, 2-16:1) [endoplasmic reticulum membrane]

35. 1-phosphatidyl-1D-myo-inositol 3-phosphate (1-18:0, 2-16:1) transport, vacuolar membrane-ER membrane
   1-phosphatidyl-1D-myo-inositol 3-phosphate (1-18:0, 2-16:1) [vacuolar membrane] <-> 1-phosphatidyl-1D-myo-inositol 3-phosphate (1-18:0, 2-16:1) [endoplasmic reticulum membrane]

36. 1-phosphatidyl-1D-myo-inositol 3-phosphate (1-18:1, 2-16:1) transport, vacuolar membrane-ER membrane
   1-phosphatidyl-1D-myo-inositol 3-phosphate (1-18:1, 2-16:1) [vacuolar membrane] <-> 1-phosphatidyl-1D-myo-inositol 3-phosphate (1-18:1, 2-16:1) [endoplasmic reticulum membrane]

37. 1-phosphatidyl-1D-myo-inositol 3-phosphate (1-16:0, 2-18:1) transport, vacuolar membrane-ER membrane
   1-phosphatidyl-1D-myo-inositol 3-phosphate (1-16:0, 2-18:1) [vacuolar membrane] <-> 1-phosphatidyl-1D-myo-inositol 3-phosphate (1-16:0, 2-18:1) [endoplasmic reticulum membrane]

38. 1-phosphatidyl-1D-myo-inositol 3-phosphate (1-16:1, 2-18:1) transport, vacuolar membrane-ER membrane
   1-phosphatidyl-1D-myo-inositol 3-phosphate (1-16:1, 2-18:1) [vacuolar membrane] <-> 1-phosphatidyl-1D-myo-inositol 3-phosphate (1-16:1, 2-18:1) [endoplasmic reticulum membrane]

39. 1-phosphatidyl-1D-myo-inositol 3-phosphate (1-18:0, 2-18:1) transport, vacuolar membrane-ER membrane
   1-phosphatidyl-1D-myo-inositol 3-phosphate (1-18:0, 2-18:1) [vacuolar membrane] <-> 1-phosphatidyl-1D-myo-inositol 3-phosphate (1-18:0, 2-18:1) [endoplasmic reticulum membrane]

40. 1-phosphatidyl-1D-myo-inositol 3-phosphate (1-18:1, 2-18:1) transport, vacuolar membrane-ER membrane
   1-phosphatidyl-1D-myo-inositol 3-phosphate (1-18:1, 2-18:1) [vacuolar membrane] <-> 1-phosphatidyl-1D-myo-inositol 3-phosphate (1-18:1, 2-18:1) [endoplasmic reticulum membrane]

Subsystem: Transport [erm, vm]